One subsystem of SRR9220417.asm1 (Gibbons-Lab/2021_microbiome_course_data), a genome-scale metabolic model of an organism or community that the file does not name: 148 reactions and 96 genes.
The model file names no subsystems; reactions are grouped by the subsystem or pathway that their identifiers have in BiGG, VMH, KEGG or MetaCyc, so a group may be only a fragment of its pathway.

- 1,2-Diacyl-sn-glycerol (didodecanoyl, n-C12:0) [periplasm] -> 1,2-Diacyl-sn-glycerol (didodecanoyl, n-C12:0) [cytosol]. 1,2 diacylglycerol transport via flipping (periplasm to cytoplasm, n-C12:0), no gene assigned.
- 1,2-Diacyl-sn-glycerol (ditetradecanoyl, n-C14:0) [periplasm] -> 1,2-Diacyl-sn-glycerol (ditetradecanoyl, n-C14:0) [cytosol]. 1,2 diacylglycerol transport via flipping (periplasm to cytoplasm, n-C14:0), no gene assigned.
- 1,2-Diacyl-sn-glycerol (ditetradec-7-enoyl, n-C14:1) [periplasm] -> 1,2-Diacyl-sn-glycerol (ditetradec-7-enoyl, n-C14:1) [cytosol]. 1,2 diacylglycerol transport via flipping (periplasm to cytoplasm, n-C14:1), no gene assigned.
- 1,2-Diacyl-sn-glycerol (dihexadecanoyl, n-C16:0) [periplasm] -> 1,2-Diacyl-sn-glycerol (dihexadecanoyl, n-C16:0) [cytosol]. 1,2 diacylglycerol transport via flipping (periplasm to cytoplasm, n-C16:0), no gene assigned.
- 1,2-Diacyl-sn-glycerol (dihexadec-9-enoyl, n-C16:1) [periplasm] -> 1,2-Diacyl-sn-glycerol (dihexadec-9-enoyl, n-C16:1) [cytosol]. 1,2 diacylglycerol transport via flipping (periplasm to cytoplasm, n-C16:1), no gene assigned.
- 1,2-Diacyl-sn-glycerol (dioctadecanoyl, n-C18:0) [periplasm] -> 1,2-Diacyl-sn-glycerol (dioctadecanoyl, n-C18:0) [cytosol]. 1,2 diacylglycerol transport via flipping (periplasm to cytoplasm, n-C18:0), no gene assigned.
- 1,2-Diacyl-sn-glycerol (dioctadec-11-enoyl, n-C18:1) [periplasm] -> 1,2-Diacyl-sn-glycerol (dioctadec-11-enoyl, n-C18:1) [cytosol]. 1,2 diacylglycerol transport via flipping (periplasm to cytoplasm, n-C18:1), no gene assigned.
- 2-Acyl-sn-glycero-3-phosphoethanolamine (n-C16:1) [periplasm] -> 2-Acyl-sn-glycero-3-phosphoethanolamine (n-C16:1) [cytosol]. 2-Acyl-sn-glycero-3-phosphoethanolamine (n-C16:1) transporter via facilitated diffusion (periplasm), no gene assigned.
- 2-Acyl-sn-glycero-3-phosphoglycerol (n-C12:0) [periplasm] -> 2-Acyl-sn-glycero-3-phosphoglycerol (n-C12:0) [cytosol]. 2-Acyl-sn-glycero-3-phosphoglycerol (n-C12:0) transporter via facilitated diffusion (periplasm), no gene assigned.
- 2-Acyl-sn-glycero-3-phosphoglycerol (n-C18:0) [periplasm] -> 2-Acyl-sn-glycero-3-phosphoglycerol (n-C18:0) [cytosol]. 2-Acyl-sn-glycero-3-phosphoglycerol (n-C18:0) transporter via facilitated diffusion (periplasm), no gene assigned.
- 5-Dehydro-D-gluconate [periplasm] + H+ [periplasm] -> 5-Dehydro-D-gluconate [cytosol] + H+ [cytosol]. 5-Dehydro-D-gluconate transport via proton symport, reversible (periplasm), encoded by k141_38_39.
- Acetaldehyde [periplasm] <-> Acetaldehyde [cytosol]. Acetaldehyde reversible transport (periplasm), spontaneous (no gene).
- N-Acetyl-D-glucosamine [periplasm] + Phosphoenolpyruvate [cytosol] -> N-Acetyl-D-glucosamine 6-phosphate [cytosol] + Pyruvate [cytosol]. N-Acetyl-D-glucosamine transport via PEP:Pyr PTS  (periplasm), encoded by k141_65_12 or k141_66_16 or (k141_100_10 and k141_53_16) or (k141_43_8 and k141_65_12) or (k141_100_10 and k141_53_16 and k141_65_12).
- N-Acetyl-D-mannosamine [periplasm] + Phosphoenolpyruvate [cytosol] -> N-Acetyl-D-mannosamine 6-phosphate [cytosol] + Pyruvate [cytosol]. N-acetyl-D-mannosamine transport via PTS  (periplasm), encoded by (k141_99_12 and k141_99_13 and k141_99_14) or (k141_65_12 and k141_99_12 and k141_99_13 and k141_99_14).
- N-Acetylmuramate [periplasm] + Phosphoenolpyruvate [cytosol] -> N-acetylmuramate 6-phosphate [cytosol] + Pyruvate [cytosol]. N-acetylmuramate transport via PEP:Pyr PTS (periplasm), encoded by (k141_53_16 and k141_65_12) or (k141_101_16 and k141_53_16 and k141_65_12).
- Adenine [periplasm] + H+ [periplasm] -> Adenine [cytosol] + H+ [cytosol]. Adenine transport via proton symport (reversible) (periplasm), encoded by k141_49_4 or k141_70_2.
- 2-Aminoethylphosphonate [periplasm] + ATP [cytosol] + H2O [cytosol] -> 2-Aminoethylphosphonate [cytosol] + ADP [cytosol] + H+ [cytosol] + Phosphate [cytosol]. AEP transport via ABC system periplasm, encoded by k141_71_7.
- D-Alanyl-D-alanine [periplasm] + ATP [cytosol] + H2O [cytosol] -> ADP [cytosol] + D-Alanyl-D-alanine [cytosol] + H+ [cytosol] + Phosphate [cytosol]. D-alanyl-D-alanine (DalaDala) transport via ABC system (periplasm), encoded by k141_108_21 or (k141_108_19 and k141_108_20 and k141_108_21) or (k141_108_2 and k141_108_3 and k141_108_4 and k141_108_5) or (k141_108_2 and k141_108_22 and k141_108_3 and k141_108_4 and k141_108_5).
- D-Allose [periplasm] + ATP [cytosol] + H2O [cytosol] -> ADP [cytosol] + D-Allose [cytosol] + H+ [cytosol] + Phosphate [cytosol]. D-allose transport via ABC system (periplasm), encoded by k141_110_40.
- Arbutin [periplasm] + Phosphoenolpyruvate [cytosol] -> Arbutin 6-phosphate [cytosol] + Pyruvate [cytosol]. Arbutin transport via PEP:Pyr PTS (periplasm), encoded by (k141_21_6 and k141_65_12) or (k141_3_28 and k141_65_12) or (k141_65_12 and k141_70_12) or (k141_65_12 and k141_96_67).
- L-Arabinose [cytosol] + H+ [periplasm] -> L-Arabinose [periplasm] + H+ [cytosol]. L-arabinose transport via proton antiport (periplasm), encoded by k141_66_12.
- L-Arginine [periplasm] + ATP [cytosol] + H2O [cytosol] -> ADP [cytosol] + L-Arginine [cytosol] + H+ [cytosol] + Phosphate [cytosol]. L-arginine transport via ABC system (periplasm) (EC 3.6.3.21), encoded by k141_85_25 or (k141_109_28 and k141_23_42) or (k141_10_24 and k141_20_16) or (k141_85_23 and k141_85_24) or (k141_109_26 and k141_23_42 and k141_85_24) or (k141_109_26 and k141_85_24 and k141_95_50) or (k141_10_25 and k141_20_15 and k141_20_17) or (k141_23_42 and k141_85_23 and k141_85_24) or (k141_109_26 and k141_23_42 and k141_85_24 and k141_95_50).
- L-Arginine [periplasm] + Ornithine [cytosol] <-> L-Arginine [cytosol] + Ornithine [periplasm]. Arginine/ornithine antiporter (periplasm), no gene assigned.
- ATP [cytosol] + H2O [cytosol] + Ornithine [periplasm] -> ADP [cytosol] + H+ [cytosol] + Ornithine [cytosol] + Phosphate [cytosol]. Ornithine transport via ABC system (periplasm) (EC 3.6.3.21), encoded by k141_85_25 or (k141_10_24 and k141_20_16) or (k141_23_42 and k141_85_23 and k141_85_24 and k141_85_25).
- L-Arginine [periplasm] + H+ [periplasm] -> L-Arginine [cytosol] + H+ [cytosol]. L lysine transport in via proton symport  periplasm, encoded by k141_111_11.
- L-Aspartate [periplasm] + ATP [cytosol] + H2O [cytosol] -> ADP [cytosol] + L-Aspartate [cytosol] + H+ [cytosol] + Phosphate [cytosol]. L-aspartate transport via ABC system (periplasm) (EC 3.6.3.21), encoded by (k141_109_27 and k141_20_15 and k141_20_17) or (k141_10_24 and k141_10_26 and k141_20_15) or (k141_10_25 and k141_20_15 and k141_20_17).
- Benzyl alcohol [periplasm] + H+ [periplasm] -> Benzyl alcohol [cytosol] + H+ [cytosol]. Benzyl alcohol transport in via proton symport (periplasm), no gene assigned.
- ATP [cytosol] + Calcium [periplasm] + H2O [cytosol] -> ADP [cytosol] + Calcium [cytosol] + H+ [cytosol] + Phosphate [cytosol]. Calcium transport via ABC system (periplasm) (EC 3.6.3.8), encoded by k141_43_5 or k141_95_47.
- 1,5-Diaminopentane [cytosol] + H+ [periplasm] + L-Lysine [periplasm] -> 1,5-Diaminopentane [periplasm] + H+ [cytosol] + L-Lysine [cytosol]. Lysine/Cadaverine antiporter (periplasm), no gene assigned.
- Cellobiose [extracellular space] + Phosphoenolpyruvate [cytosol] -> 6-Phospho-beta-D-glucosyl-(1,4)-D-glucose [cytosol] + Pyruvate [cytosol]. Cellobiose transport via PEPPyr PTS, encoded by k141_65_12 or (k141_18_13 and k141_65_12) or (k141_18_14 and k141_65_12) or (k141_3_28 and k141_65_12) or (k141_18_13 and k141_65_12 and k141_96_36) or (k141_18_12 and k141_18_13 and k141_18_14 and k141_65_12).
- ATP [cytosol] + Cys Gly [periplasm] + H2O [cytosol] -> ADP [cytosol] + Cys Gly [cytosol] + H+ [cytosol] + Phosphate [cytosol]. L-Cysteinylglycine (Cys-Gly) transport via ABC system (periplasm), encoded by (k141_108_2 and k141_108_3 and k141_108_4 and k141_108_5) or (k141_108_2 and k141_108_22 and k141_108_3 and k141_108_4 and k141_108_5).
- ATP [cytosol] + Choline [periplasm] + H2O [cytosol] -> ADP [cytosol] + Choline [cytosol] + H+ [cytosol] + Phosphate [cytosol]. Choline transport via ABC system (periplasm), encoded by k141_20_5.
- N,N'-diacetylchitobiose [periplasm] + Phosphoenolpyruvate [cytosol] -> Diacetylchitobiose-6-phosphate [cytosol] + Pyruvate [cytosol]. Chitobiose transport via PEP:Pyr PTS (periplasm), encoded by k141_65_12 or (k141_18_14 and k141_65_12).
- CO2 [periplasm] <-> CO2 [cytosol]. CO2 transporter via diffusion (periplasm), spontaneous (no gene).
- Creatine cytosol [periplasm] + H+ [periplasm] -> Creatine cytosol [cytosol] + H+ [cytosol]. Creatine transport via proton symport  reversible  periplasm, no gene assigned.
- ATP [cytosol] + Copper [periplasm] + H2O [cytosol] -> ADP [cytosol] + Copper [cytosol] + H+ [cytosol] + Phosphate [cytosol]. Copper transport via ABC system (periplasm) (EC 3.6.3.4), encoded by k141_101_33 or k141_21_27.
- Carbon monoxide [periplasm] <-> Carbon monoxide [cytosol]. Co transport via diffusion (periplasm to cytosol), spontaneous (no gene).
- D-Alanine [periplasm] + ATP [cytosol] + H2O [cytosol] -> ADP [cytosol] + D-Alanine [cytosol] + H+ [cytosol] + Phosphate [cytosol]. D-alanine transport via ABC peptide transporter, encoded by k141_88_14 and k141_88_15 and k141_88_16 and k141_88_17.
- Meso-2,6-Diaminoheptanedioate [periplasm] + ATP [cytosol] + H2O [cytosol] -> Meso-2,6-Diaminoheptanedioate [cytosol] + ADP [cytosol] + H+ [cytosol] + Phosphate [cytosol]. M-diaminopimelic acid ABC transport (periplasm), encoded by k141_20_16.
- 2-Dehydro-3-deoxy-D-gluconate [periplasm] + H+ [periplasm] -> 2-Dehydro-3-deoxy-D-gluconate [cytosol] + H+ [cytosol]. 2-dehydro-3-deoxy-D-gluconate transport via proton symport, reversible (periplasm), encoded by k141_88_26.
- Ethanol [periplasm] <-> Ethanol [cytosol]. Ethanol reversible transport via diffusion (periplasm), spontaneous (no gene).
- Formaldehyde [periplasm] <-> Formaldehyde [cytosol]. Formaldehyde transport via diffusion (periplasm), spontaneous (no gene).
- Fe2+ [periplasm] + GTP [cytosol] + H2O [cytosol] -> Fe2+ [cytosol] + GDP [cytosol] + H+ [cytosol] + Phosphate [cytosol]. Iron (II) transport via ABC system (GTP) (periplasm), encoded by k141_38_13 or k141_66_17.
- Iron (Fe3+) [periplasm] + GTP [cytosol] + H2O [cytosol] -> Iron (Fe3+) [cytosol] + GDP [cytosol] + H+ [cytosol] + Phosphate [cytosol]. Iron (III) transport via ABC system (GTP) (periplasm), encoded by k141_38_13.
- ATP [cytosol] + Enterochelin [cytosol] + H2O [cytosol] -> ADP [cytosol] + Enterochelin [periplasm] + H+ [cytosol] + Phosphate [cytosol]. Enterochelin transport2 via ABC system periplasm, encoded by k141_23_19 or k141_96_58.
- Formamide [cytosol] <-> Formamide [periplasm]. Formamide transport, no gene assigned.
- D-Fructuronate [periplasm] + H+ [periplasm] -> D-Fructuronate [cytosol] + H+ [cytosol]. D-fructuronate transport via proton symport, reversible (periplasm), encoded by k141_38_39.
- D-Fructose [periplasm] + Phosphoenolpyruvate [cytosol] -> D-Fructose 6-phosphate [cytosol] + Pyruvate [cytosol]. Fructose transport via PEP:Pyr PTS (f6p generating) (periplasm), encoded by (k141_99_12 and k141_99_13 and k141_99_14) or (k141_65_12 and k141_99_12 and k141_99_13 and k141_99_14).
- D-Fructose [periplasm] + Phosphoenolpyruvate [cytosol] -> D-Fructose 1-phosphate [cytosol] + Pyruvate [cytosol]. D-fructose transport via PEP:Pyr PTS (periplasm), encoded by k141_65_14 or (k141_65_12 and k141_65_14).
- ATP [cytosol] + Sn-Glycero-3-phosphoethanolamine [periplasm] + H2O [cytosol] -> ADP [cytosol] + Sn-Glycero-3-phosphoethanolamine [cytosol] + H+ [cytosol] + Phosphate [cytosol]. Sn-glycerol-3-phosphoethanolamine transport via ABC system (periplasm), encoded by k141_107_7 or (k141_107_7 and k141_107_9).
- ATP [cytosol] + Glycerophosphoglycerol [periplasm] + H2O [cytosol] -> ADP [cytosol] + Glycerophosphoglycerol [cytosol] + H+ [cytosol] + Phosphate [cytosol]. Sn-glycerol-3-phosphoglycerol transport via ABC system (periplasm), encoded by k141_107_7 or (k141_107_7 and k141_107_9).
- D-Glucosamine [periplasm] + Phosphoenolpyruvate [cytosol] -> D-Glucosamine 6-phosphate [cytosol] + Pyruvate [cytosol]. D-glucosamine transport via PEP:Pyr PTS (periplasm), encoded by (k141_99_12 and k141_99_13 and k141_99_14) or (k141_65_12 and k141_99_12 and k141_99_13 and k141_99_14).
- D-Gluconate [periplasm] + H+ [periplasm] -> D-Gluconate [cytosol] + H+ [cytosol]. D-gluconate transport via proton symport, reversible (periplasm), encoded by k141_38_39.
- D-Glucuronate [periplasm] + H+ [periplasm] -> D-Glucuronate [cytosol] + H+ [cytosol]. D-glucuronate transport via proton symport, reversible (periplasm), encoded by k141_88_26.
- ATP [cytosol] + D-Glucose [periplasm] + H2O [cytosol] -> ADP [cytosol] + D-Glucose [cytosol] + H+ [cytosol] + Phosphate [cytosol]. D-glucose transport via ABC system (periplasm) (EC 3.6.3.17), encoded by k141_107_7.
- D-Glucose [periplasm] + Phosphoenolpyruvate [cytosol] -> D-Glucose 6-phosphate [cytosol] + Pyruvate [cytosol]. D-glucose transport via PEP:Pyr PTS (periplasm), encoded by k141_53_16 or (k141_100_10 and k141_53_16) or (k141_53_16 and k141_65_12) or (k141_100_10 and k141_53_16 and k141_65_12) or (k141_53_16 and k141_65_12 and k141_66_16) or (k141_99_12 and k141_99_13 and k141_99_14) or (k141_65_12 and k141_99_12 and k141_99_13 and k141_99_14).
- ATP [cytosol] + L-Glutamine [periplasm] + H2O [cytosol] -> ADP [cytosol] + L-Glutamine [cytosol] + H+ [cytosol] + Phosphate [cytosol]. L-glutamine transport via ABC system (periplasm) (EC 3.6.3.21), encoded by (k141_109_28 and k141_23_42) or (k141_109_28 and k141_85_24) or (k141_10_24 and k141_23_42) or (k141_10_24 and k141_85_24).
- 4-Aminobutanoate [cytosol] + L-Glutamate [periplasm] <-> 4-Aminobutanoate [periplasm] + L-Glutamate [cytosol]. 4-aminobutyrate/glutamate antiport (periplasm), no gene assigned.
- ATP [cytosol] + L-Glutamate [periplasm] + H2O [cytosol] -> ADP [cytosol] + L-Glutamate [cytosol] + H+ [cytosol] + Phosphate [cytosol]. L-glutamate transport via ABC system (periplasm) (EC 3.6.3.21), encoded by (k141_109_27 and k141_20_15 and k141_20_17) or (k141_10_24 and k141_10_26 and k141_20_15) or (k141_10_25 and k141_20_15 and k141_20_17).
- ATP [cytosol] + Glycerol 3-phosphate [periplasm] + H2O [cytosol] -> ADP [cytosol] + Glycerol 3-phosphate [cytosol] + H+ [cytosol] + Phosphate [cytosol]. Sn-Glycerol 3-phosphate transport via ABC system (periplasm) (EC 3.6.3.20), encoded by k141_107_7 or (k141_107_7 and k141_107_9).
- Glycerol [cytosol] <-> Glycerol [periplasm]. Glycerol transport via channel (periplasm), spontaneous (no gene).
- Glycine [cytosol] <-> Glycine [periplasm]. Glycine transport via facillitated diffusion, no gene assigned.
- Guanine [periplasm] + H+ [periplasm] -> Guanine [cytosol] + H+ [cytosol]. Guanine transport in via proton symport (periplasm), encoded by k141_49_4 or k141_70_2.
- Guanine [periplasm] <-> Guanine [cytosol]. Guanine transport via diffusion (periplasm), encoded by k141_49_4 or k141_70_2.
- H2O [periplasm] <-> H2O [cytosol]. H2O transport via diffusion (periplasm), spontaneous (no gene).
- Hydrogen [periplasm] <-> Hydrogen [cytosol]. Hydrogen transport diffusion (periplasm), spontaneous (no gene).
- Mercury charged 2 [periplasm] -> Mercury charged 2 [cytosol]. Mercury  Hg2  transport via diffusion  periplasm to cytoplasm, no gene assigned.
- H+ [periplasm] + Hypoxanthine [periplasm] -> H+ [cytosol] + Hypoxanthine [cytosol]. Hypoxanthine transport in via proton symport (periplasm), encoded by k141_70_2.
- Hypoxanthine [periplasm] <-> Hypoxanthine [cytosol]. Hypoxanthine transport (periplasm), encoded by k141_70_2.
- ATP [cytosol] + H2O [cytosol] + L-Isoleucine [periplasm] -> ADP [cytosol] + H+ [cytosol] + L-Isoleucine [cytosol] + Phosphate [cytosol]. L-isoleucine transport via ABC system (periplasm), encoded by (k141_10_25 and k141_20_15 and k141_20_17) or (k141_88_14 and k141_88_15 and k141_88_16) or (k141_88_14 and k141_88_15 and k141_88_16 and k141_88_17).
- H+ [periplasm] + L-Isoleucine [periplasm] -> H+ [cytosol] + L-Isoleucine [cytosol]. L-isoleucine reversible transport via proton symport (periplasm), encoded by k141_71_2.
- ATP [cytosol] + H2O [cytosol] + L-Leucine [periplasm] -> ADP [cytosol] + H+ [cytosol] + L-Leucine [cytosol] + Phosphate [cytosol]. L-leucine transport via ABC system (periplasm), encoded by (k141_10_25 and k141_20_15 and k141_20_17) or (k141_88_14 and k141_88_15 and k141_88_16) or (k141_88_14 and k141_88_15 and k141_88_17) or (k141_88_14 and k141_88_15 and k141_88_16 and k141_88_17).
- H+ [periplasm] + L-Leucine [periplasm] -> H+ [cytosol] + L-Leucine [cytosol]. L-leucine reversible transport via proton symport (periplasm), encoded by k141_71_2.
- ATP [cytosol] + H2O [cytosol] + Maltohexaose [periplasm] -> ADP [cytosol] + H+ [cytosol] + Maltohexaose [cytosol] + Phosphate [cytosol]. Maltohexaose transport via ABC system (periplasm), encoded by (k141_107_7 and k141_107_9) or (k141_107_7 and k141_107_8 and k141_107_9).
- ATP [cytosol] + H2O [cytosol] + Maltose [periplasm] -> ADP [cytosol] + H+ [cytosol] + Maltose [cytosol] + Phosphate [cytosol]. Maltose transport via ABC system (periplasm) (EC 3.6.3.19), encoded by (k141_107_7 and k141_107_9) or (k141_107_7 and k141_107_8 and k141_107_9).
- Maltose [periplasm] + Phosphoenolpyruvate [cytosol] -> Maltose 6'-phosphate [cytosol] + Pyruvate [cytosol]. Maltose transport via PEP:Pyr PTS (periplasm), encoded by k141_53_16 or (k141_53_16 and k141_65_12) or (k141_53_16 and k141_65_12 and k141_66_16).
- D-Mannose [periplasm] + Phosphoenolpyruvate [cytosol] -> D-Mannose 6-phosphate [cytosol] + Pyruvate [cytosol]. D-mannose transport via PEP:Pyr PTS (periplasm), encoded by (k141_99_12 and k141_99_13 and k141_99_14) or (k141_65_12 and k141_99_12 and k141_99_13 and k141_99_14).
- ATP [cytosol] + H2O [cytosol] + L-Methionine [periplasm] -> ADP [cytosol] + H+ [cytosol] + L-Methionine [cytosol] + Phosphate [cytosol]. L-methionine transport via ABC system (periplasm), encoded by k141_101_9 or k141_109_58 or k141_10_4 or (k141_10_25 and k141_20_15 and k141_20_17).
- H+ [periplasm] + Ammonium [cytosol] -> H+ [cytosol] + Ammonium [periplasm]. Ammonia transport out via proton antiport, encoded by k141_54_13.
- ATP [cytosol] + H2O [cytosol] + Nitrate [periplasm] -> ADP [cytosol] + H+ [cytosol] + Nitrate [cytosol] + Phosphate [cytosol]. Nitrate transport via ABC system (periplasm) (EC 3.6.3.26), encoded by k141_66_24 or (k141_54_31 and k141_66_24).
- ATP [cytosol] + H2O [cytosol] + 1,2-didodecanoyl-sn-glycerol 3-phosphate [cytosol] -> ADP [cytosol] + H+ [cytosol] + 1,2-didodecanoyl-sn-glycerol 3-phosphate [periplasm] + Phosphate [cytosol]. Phosphatidate transport via ABC system (n-C12:0, periplasm), encoded by k141_20_31 or k141_23_9 or k141_96_58 or k141_9_10.
- ATP [cytosol] + H2O [cytosol] + 1,2-ditetradecanoyl-sn-glycerol 3-phosphate [cytosol] -> ADP [cytosol] + H+ [cytosol] + 1,2-ditetradecanoyl-sn-glycerol 3-phosphate [periplasm] + Phosphate [cytosol]. Phosphatidate transport via ABC system (n-C14:0, periplasm), encoded by k141_20_31 or k141_23_9 or k141_96_58.
- ATP [cytosol] + H2O [cytosol] + 1,2-dihexadecanoyl-sn-glycerol 3-phosphate [cytosol] -> ADP [cytosol] + H+ [cytosol] + 1,2-dihexadecanoyl-sn-glycerol 3-phosphate [periplasm] + Phosphate [cytosol]. Phosphatidate transport via ABC system (n-C16:0, periplasm), encoded by k141_20_31 or k141_23_9 or k141_96_58 or k141_9_10.
- ATP [cytosol] + H2O [cytosol] + 1,2-dihexadec-9-enoyl-sn-glycerol 3-phosphate [cytosol] -> ADP [cytosol] + H+ [cytosol] + 1,2-dihexadec-9-enoyl-sn-glycerol 3-phosphate [periplasm] + Phosphate [cytosol]. Phosphatidate transport via ABC system (n-C16:1, periplasm), encoded by k141_20_31 or k141_23_9 or k141_96_58 or k141_9_10.
- ATP [cytosol] + H2O [cytosol] + 1,2-dioctadecanoyl-sn-glycerol 3-phosphate [cytosol] -> ADP [cytosol] + H+ [cytosol] + 1,2-dioctadecanoyl-sn-glycerol 3-phosphate [periplasm] + Phosphate [cytosol]. Phosphatidate transport via ABC system (n-C18:0, periplasm), encoded by k141_20_31 or k141_23_9 or k141_96_58 or k141_9_10.
- ATP [cytosol] + H2O [cytosol] + 1,2-dioctadec-11-enoyl-sn-glycerol 3-phosphate [cytosol] -> ADP [cytosol] + H+ [cytosol] + 1,2-dioctadec-11-enoyl-sn-glycerol 3-phosphate [periplasm] + Phosphate [cytosol]. Phosphatidate transport via ABC system (n-C18:1, periplasm), encoded by k141_20_31 or k141_23_9 or k141_96_58 or k141_9_10.
- ATP [cytosol] + H2O [cytosol] + Phosphatidylethanolamine (didodecanoyl, n-C12:0) [cytosol] -> ADP [cytosol] + H+ [cytosol] + Phosphatidylethanolamine (didodecanoyl, n-C12:0) [periplasm] + Phosphate [cytosol]. Phosphatidylethanolamine transport via ABC system (n-C12:0, periplasm), encoded by k141_20_31 or k141_23_9 or k141_96_58 or k141_9_10.
- ATP [cytosol] + H2O [cytosol] + Phosphatidylethanolamine (dihexadec-9enoyl, n-C16:1) [cytosol] -> ADP [cytosol] + H+ [cytosol] + Phosphatidylethanolamine (dihexadec-9enoyl, n-C16:1) [periplasm] + Phosphate [cytosol]. Phosphatidylethanolamine transport via ABC system (n-C16:1, periplasm), encoded by k141_20_31 or k141_23_9 or k141_96_58 or k141_9_10.
- ATP [cytosol] + H2O [cytosol] + Phosphatidylglycerol (didodecanoyl, n-C12:0) [cytosol] -> ADP [cytosol] + H+ [cytosol] + Phosphatidylglycerol (didodecanoyl, n-C12:0) [periplasm] + Phosphate [cytosol]. Phosphatidylglycerol transport via ABC system (n-C12:0, periplasm), encoded by k141_20_31 or k141_23_9 or k141_96_58 or k141_9_10.
- ATP [cytosol] + H2O [cytosol] + Phosphatidylglycerol (ditetradecanoyl, n-C14:0) [cytosol] -> ADP [cytosol] + H+ [cytosol] + Phosphatidylglycerol (ditetradecanoyl, n-C14:0) [periplasm] + Phosphate [cytosol]. Phosphatidylglycerol transport via ABC system (n-C14:0, periplasm), encoded by k141_20_31 or k141_23_9 or k141_96_58 or k141_9_10.
- ATP [cytosol] + H2O [cytosol] + Phosphatidylglycerol (ditetradec-7-enoyl, n-C14:1) [cytosol] -> ADP [cytosol] + H+ [cytosol] + Phosphatidylglycerol (ditetradec-7-enoyl, n-C14:1) [periplasm] + Phosphate [cytosol]. Phosphatidylglycerol transport via ABC system (n-C14:1, periplasm), encoded by k141_20_31 or k141_23_9 or k141_96_58 or k141_9_10.
- ATP [cytosol] + H2O [cytosol] + Phosphatidylglycerol (dihexadecanoyl, n-C16:0) [cytosol] -> ADP [cytosol] + H+ [cytosol] + Phosphatidylglycerol (dihexadecanoyl, n-C16:0) [periplasm] + Phosphate [cytosol]. Phosphatidylglycerol transport via ABC system (n-C16:0, periplasm), encoded by k141_20_31 or k141_23_9 or k141_96_58 or k141_9_10.
- ATP [cytosol] + H2O [cytosol] + Phosphatidylglycerol (dihexadec-9-enoyl, n-C16:1) [cytosol] -> ADP [cytosol] + H+ [cytosol] + Phosphatidylglycerol (dihexadec-9-enoyl, n-C16:1) [periplasm] + Phosphate [cytosol]. Phosphatidylglycerol transport via ABC system (n-C16:1, periplasm), encoded by k141_20_31 or k141_23_9 or k141_96_58 or k141_9_10.
- ATP [cytosol] + H2O [cytosol] + Phosphatidylglycerol (dioctadecanoyl, n-C18:0) [cytosol] -> ADP [cytosol] + H+ [cytosol] + Phosphatidylglycerol (dioctadecanoyl, n-C18:0) [periplasm] + Phosphate [cytosol]. Phosphatidylglycerol transport via ABC system (n-C18:0, periplasm), encoded by k141_20_31 or k141_23_9 or k141_96_58 or k141_9_10.
- ATP [cytosol] + H2O [cytosol] + Phosphatidylglycerol (dioctadec-11-enoyl, n-C18:1) [cytosol] -> ADP [cytosol] + H+ [cytosol] + Phosphatidylglycerol (dioctadec-11-enoyl, n-C18:1) [periplasm] + Phosphate [cytosol]. Phosphatidylglycerol transport via ABC system (n-C18:1, periplasm), encoded by k141_20_31 or k141_23_9 or k141_96_58 or k141_9_10.
- ATP [cytosol] + H2O [cytosol] + Phosphatidylglycerophosphate (didodecanoyl, n-C12:0) [cytosol] -> ADP [cytosol] + H+ [cytosol] + Phosphatidylglycerophosphate (didodecanoyl, n-C12:0) [periplasm] + Phosphate [cytosol]. Phosphatidylglycerophosphate transport via ABC system (n-C12:0, periplasm), encoded by k141_20_31 or k141_23_9 or k141_96_58 or k141_9_10.
- ATP [cytosol] + H2O [cytosol] + Phosphatidylglycerophosphate (ditetradecanoyl, n-C14:0) [cytosol] -> ADP [cytosol] + H+ [cytosol] + Phosphatidylglycerophosphate (ditetradecanoyl, n-C14:0) [periplasm] + Phosphate [cytosol]. Phosphatidylglycerophosphate transport via ABC system (n-C14:0, periplasm), encoded by k141_20_31 or k141_23_9 or k141_96_58 or k141_9_10.
- ATP [cytosol] + H2O [cytosol] + Phosphatidylglycerophosphate (ditetradec-7-enoyl, n-C14:1) [cytosol] -> ADP [cytosol] + H+ [cytosol] + Phosphatidylglycerophosphate (ditetradec-7-enoyl, n-C14:1) [periplasm] + Phosphate [cytosol]. Phosphatidylglycerophosphate transport via ABC system (n-C14:1, periplasm), encoded by k141_20_31 or k141_23_9 or k141_96_58 or k141_9_10.
- ATP [cytosol] + H2O [cytosol] + Phosphatidylglycerophosphate (dihexadecanoyl, n-C16:0) [cytosol] -> ADP [cytosol] + H+ [cytosol] + Phosphatidylglycerophosphate (dihexadecanoyl, n-C16:0) [periplasm] + Phosphate [cytosol]. Phosphatidylglycerophosphate transport via ABC system (n-C16:0, periplasm), encoded by k141_20_31 or k141_23_9 or k141_96_58 or k141_9_10.
- ATP [cytosol] + H2O [cytosol] + Phosphatidylglycerophosphate (dihexadec-9-enoyl, n-C16:1) [cytosol] -> ADP [cytosol] + H+ [cytosol] + Phosphatidylglycerophosphate (dihexadec-9-enoyl, n-C16:1) [periplasm] + Phosphate [cytosol]. Phosphatidylglycerophosphate transport via ABC system (n-C16:1, periplasm), encoded by k141_20_31 or k141_23_9 or k141_96_58 or k141_9_10.
- ATP [cytosol] + H2O [cytosol] + Phosphatidylglycerophosphate (dioctadecanoyl, n-C18:0) [cytosol] -> ADP [cytosol] + H+ [cytosol] + Phosphatidylglycerophosphate (dioctadecanoyl, n-C18:0) [periplasm] + Phosphate [cytosol]. Phosphatidylglycerophosphate transport via ABC system (n-C18:0, periplasm), encoded by k141_20_31 or k141_23_9 or k141_96_58 or k141_9_10.
- ATP [cytosol] + H2O [cytosol] + Phosphatidylglycerophosphate (dioctadec-11-enoyl, n-C18:1) [cytosol] -> ADP [cytosol] + H+ [cytosol] + Phosphatidylglycerophosphate (dioctadec-11-enoyl, n-C18:1) [periplasm] + Phosphate [cytosol]. Phosphatidylglycerophosphate transport via ABC system (n-C18:1, periplasm), encoded by k141_20_31 or k141_23_9 or k141_96_58 or k141_9_10.
- 3 Sodium [periplasm] + Phosphate [periplasm] -> 3 Sodium [cytosol] + Phosphate [cytosol]. Phosphate transport in via three Na+ symporter (periplasm), no gene assigned.
- ATP [cytosol] + H2O [cytosol] + L-Prolinylglycine [periplasm] -> ADP [cytosol] + H+ [cytosol] + Phosphate [cytosol] + L-Prolinylglycine [cytosol]. L-Prolinylglycine (Pro-Gly) transport via ABC system (periplasm), encoded by (k141_108_2 and k141_108_3 and k141_108_4 and k141_108_5) or (k141_108_2 and k141_108_22 and k141_108_3 and k141_108_4 and k141_108_5).
- ATP [cytosol] + H2O [cytosol] + Putrescine [periplasm] -> ADP [cytosol] + H+ [cytosol] + Phosphate [cytosol] + Putrescine [cytosol]. Putrescine transport via ABC system (periplasm) (EC 3.6.3.31), encoded by k141_107_7 or k141_110_24 or k141_29_2 or k141_66_24 or k141_66_71 or k141_71_7 or k141_95_50.
- 3 Hydroxy 4Z decenic acid [periplasm] <-> 3 Hydroxy 4Z decenic acid [cytosol]. R 3 Hydroxy acid transport diffusion C101   periplasm, no gene assigned.
- ATP [cytosol] + H2O [cytosol] + D-Ribose [periplasm] -> ADP [cytosol] + H+ [cytosol] + Phosphate [cytosol] + D-Ribose [cytosol]. D-ribose transport via ABC system (periplasm) (EC 3.6.3.17), encoded by k141_110_40 or k141_54_31 or k141_96_47.
- ATP [cytosol] + H2O [cytosol] + Salmochelin-S4 [cytosol] -> ADP [cytosol] + H+ [cytosol] + Phosphate [cytosol] + Salmochelin-S4 [periplasm]. Salmochelin S4 transport via ABC system periplasm, encoded by k141_23_19 or k141_96_58.
- ATP [cytosol] + H2O [cytosol] + Sulfite [periplasm] -> ADP [cytosol] + H+ [cytosol] + Phosphate [cytosol] + Sulfite [cytosol]. Sulfite transport via ABC system (periplasm), encoded by k141_88_15.
- Phosphoenolpyruvate [cytosol] + Sucrose [periplasm] -> Pyruvate [cytosol] + Sucrose 6-phosphate [cytosol]. Sucrose transport via PEP:Pyr  (periplasm), encoded by k141_74_18 or (k141_53_16 and k141_65_12) or (k141_101_16 and k141_53_16 and k141_65_12).
- Phosphoenolpyruvate [cytosol] + D-Tagatose [periplasm] -> Pyruvate [cytosol] + D-Tagatose-1-phosphate [cytosol]. D Tagatose transport via PEPPyr PTS periplasm, encoded by k141_65_12 and k141_65_14.
- ATP [cytosol] + H2O [cytosol] + L-Threonine [periplasm] -> ADP [cytosol] + H+ [cytosol] + Phosphate [cytosol] + L-Threonine [cytosol]. L-threonine transport via ABC system (periplasm), encoded by k141_88_14 and k141_88_15 and k141_88_16 and k141_88_17.
- Phosphoenolpyruvate [cytosol] + Trehalose [periplasm] -> Pyruvate [cytosol] + Alpha,alpha'-Trehalose 6-phosphate [cytosol]. Trehalose transport via PEP:Pyr PTS (periplasm) (EC 2.7.1.69), encoded by k141_100_10 or (k141_53_16 and k141_65_12) or (k141_53_16 and k141_96_67) or (k141_53_16 and k141_65_12 and k141_96_67).
- H+ [periplasm] + Uracil [periplasm] -> H+ [cytosol] + Uracil [cytosol]. Uracil transport in via proton symport (periplasm), encoded by k141_45_10 or k141_49_4.
- Urea [periplasm] <-> Urea [cytosol]. Urea transport via facilitate diffusion (periplasm), no gene assigned.
- ATP [cytosol] + H2O [cytosol] + L-Valine [periplasm] -> ADP [cytosol] + H+ [cytosol] + Phosphate [cytosol] + L-Valine [cytosol]. L-valine transport via ABC system (periplasm), encoded by (k141_10_25 and k141_20_15 and k141_20_17) or (k141_88_14 and k141_88_15 and k141_88_16) or (k141_88_14 and k141_88_15 and k141_88_16 and k141_88_17).
- H+ [periplasm] + L-Valine [periplasm] -> H+ [cytosol] + L-Valine [cytosol]. L-valine reversible transport via proton symport (periplasm), encoded by k141_71_2.
- H+ [periplasm] + Xanthine [periplasm] -> H+ [cytosol] + Xanthine [cytosol]. Xanthine transport in via proton symport (periplasm), encoded by k141_45_10 or k141_49_4.
- ATP [cytosol] + H2O [cytosol] + (2R,4S)-2-methyl-2,3,3,4-tetrahydroxytetrahydrofuran [periplasm] -> ADP [cytosol] + H+ [cytosol] + (2R,4S)-2-methyl-2,3,3,4-tetrahydroxytetrahydrofuran [cytosol] + Phosphate [cytosol]. Autoinducer-2 ABC transporter, encoded by k141_90_30.
- (2R,4S)-2-methyl-2,3,3,4-tetrahydroxytetrahydrofuran [cytosol] -> (2R,4S)-2-methyl-2,3,3,4-tetrahydroxytetrahydrofuran [periplasm]. Quorum signal AI-2 exporter, no gene assigned.
- Arsenate [periplasm] + H+ [periplasm] -> Arsenate [cytosol] + H+ [cytosol]. Arsenate reversible transport via symport (periplasm), encoded by k141_71_39.
- Arsenate [cytosol] + Sodium [periplasm] -> Arsenate [periplasm] + Sodium [cytosol]. Arsenate transporter via sodium antiport (periplasm), no gene assigned.
- ATP [cytosol] + Chromate [periplasm] + H2O [cytosol] -> ADP [cytosol] + Chromate [cytosol] + H+ [cytosol] + Phosphate [cytosol]. Chromate transport via ABC system (periplasm), encoded by k141_88_15.
- Chromate [cytosol] + H+ [periplasm] -> Chromate [periplasm] + H+ [cytosol]. Chromate transport out via proton antiport (cytoplasm to periplasm), no gene assigned.
- ATP [cytosol] + L-Cysteine [cytosol] + H2O [cytosol] -> ADP [cytosol] + L-Cysteine [periplasm] + H+ [cytosol] + Phosphate [cytosol]. L-cysteine export via ABC system (cytoplasm to periplasm) (EC 3.6.3.21), encoded by (k141_20_31 and k141_96_59) or (k141_39_1 and k141_96_59) or (k141_3_33 and k141_96_58) or (k141_95_46 and k141_9_11) or (k141_96_58 and k141_96_59) or (k141_96_58 and k141_9_11).
- ATP [cytosol] + L-Cysteine [periplasm] + H2O [cytosol] -> ADP [cytosol] + L-Cysteine [cytosol] + H+ [cytosol] + Phosphate [cytosol]. L-cysteine uptake via ABC system (periplasm) (EC 3.6.3.21), encoded by (k141_109_27 and k141_20_16 and k141_85_25) or (k141_20_16 and k141_23_41 and k141_23_42).
- D Arabinose [periplasm] + ATP [cytosol] + H2O [cytosol] -> ADP [cytosol] + D Arabinose [cytosol] + H+ [cytosol] + Phosphate [cytosol]. D-arabinose transport via ABC system (periplasm), no gene assigned.
- D Arabinose [cytosol] + H+ [periplasm] -> D Arabinose [periplasm] + H+ [cytosol]. D-arabinose transport via proton antiport (periplasm), encoded by k141_66_12.
- Formate [periplasm] + H+ [periplasm] -> Formate [cytosol] + H+ [cytosol]. Formate transport via proton symport (uptake only, periplasm), encoded by k141_35_9.
- Formate [cytosol] -> Formate [periplasm]. Formate transport via diffusion (cytoplasm to periplasm), encoded by k141_35_9.
- ATP [cytosol] + Glycine betaine [periplasm] + H2O [cytosol] -> ADP [cytosol] + Glycine betaine [cytosol] + H+ [cytosol] + Phosphate [cytosol]. Glycine betaine transport via ABC system (periplasm), encoded by k141_101_9 or k141_20_5.
- Glycine betaine [cytosol] + H+ [periplasm] -> Glycine betaine [periplasm] + H+ [cytosol]. Glycine betaine transport via proton antiport (periplasm), no gene assigned.
- Guanosine [periplasm] + H+ [periplasm] -> Guanosine [cytosol] + H+ [cytosol]. Guanosine transport in via proton symport (periplasm), no gene assigned.
- Guanosine [cytosol] + H+ [periplasm] -> Guanosine [periplasm] + H+ [cytosol]. Guanosine transport out via proton antiport (periplasm), encoded by k141_85_18.
- ATP [cytosol] + Reduced glutathione [cytosol] + H2O [cytosol] -> ADP [cytosol] + Reduced glutathione [periplasm] + H+ [cytosol] + Phosphate [cytosol]. Glutathione export via ABC system (cytoplasm to periplasm), encoded by k141_23_19 or (k141_20_31 and k141_96_59) or (k141_39_1 and k141_96_59) or (k141_3_33 and k141_96_58) or (k141_95_46 and k141_9_11) or (k141_96_58 and k141_96_59) or (k141_96_58 and k141_9_11).
- ATP [cytosol] + Reduced glutathione [periplasm] + H2O [cytosol] -> ADP [cytosol] + Reduced glutathione [cytosol] + H+ [cytosol] + Phosphate [cytosol]. Reduced glutathione via ABC system (periplasm), encoded by (k141_108_2 and k141_108_4 and k141_108_5) or (k141_108_3 and k141_108_4 and k141_108_5).
- ATP [cytosol] + H2O [cytosol] + Potassium [periplasm] -> ADP [cytosol] + H+ [periplasm] + Potassium [cytosol] + Phosphate [cytosol]. H+/K+ gastric/non-gastric P-ATPase and ABC ATPase (periplasm) (EC 3.6.3.10, 3.6.3.12), encoded by k141_38_29 and k141_38_30.
- Potassium [cytosol] + Ammonium [periplasm] -> Potassium [periplasm] + Ammonium [cytosol]. Ammonium transport out via K+ antiport (periplasm), encoded by k141_60_2.
- H+ [periplasm] + Lactose [cytosol] -> H+ [cytosol] + Lactose [periplasm]. Lactose transport via proton aniport (periplasm), encoded by k141_66_12.
- H+ [periplasm] + Lactose [periplasm] -> H+ [cytosol] + Lactose [cytosol]. Lactose transport via proton symport (periplasm), no gene assigned.
- H+ [periplasm] + Melibiose [periplasm] -> H+ [cytosol] + Melibiose [cytosol]. Melibiose transport in via symport (periplasm), no gene assigned.
- H+ [periplasm] + Melibiose [cytosol] -> H+ [cytosol] + Melibiose [periplasm]. Melibiose transport in via antiport (periplasm), encoded by k141_66_12.
- Manganese [cytosol] -> Manganese [periplasm]. Manganese transport in via permease (no H+), encoded by k141_66_42.
- H+ [periplasm] + Manganese [periplasm] -> H+ [cytosol] + Manganese [cytosol]. Manganese (Mn+2) transport in via proton symport (periplasm), encoded by k141_101_24 or k141_3_33.
- ATP [cytosol] + H2O [cytosol] + Protoheme [periplasm] -> ADP [cytosol] + H+ [cytosol] + Protoheme [cytosol] + Phosphate [cytosol]. Protoheme transport via ABC system  periplasm to cytosol, encoded by k141_110_40.
- ATP [cytosol] + H2O [cytosol] + Protoheme [cytosol] -> ADP [cytosol] + H+ [cytosol] + Protoheme [periplasm] + Phosphate [cytosol]. Protoheme transport via ABC system (periplasm) (EC 3.6.3.41), encoded by k141_7_37.
- ATP [cytosol] + H2O [cytosol] + Spermidine [periplasm] -> ADP [cytosol] + H+ [cytosol] + Phosphate [cytosol] + Spermidine [cytosol]. Spermidine transport via ABC system (periplasm) (EC 3.6.3.31), encoded by k141_107_7 or k141_110_24 or k141_66_24.
- H+ [periplasm] + Spermidine [cytosol] -> H+ [cytosol] + Spermidine [periplasm]. Spermidine transport out via proton antiport (periplasm), no gene assigned.

Genes: k141_38_39, k141_65_12, k141_66_16, k141_100_10, k141_53_16, k141_43_8, k141_99_12, k141_99_13, k141_99_14, k141_101_16, k141_49_4, k141_70_2, k141_71_7, k141_90_30, k141_108_21, k141_108_19, k141_108_20, k141_108_2, k141_108_3, k141_108_4, k141_108_5, k141_108_22, k141_110_40, k141_21_6, k141_3_28, k141_70_12, k141_96_67, k141_66_12, k141_85_25, k141_109_28, k141_23_42, k141_10_24, k141_20_16, k141_85_23, k141_85_24, k141_109_26, k141_95_50, k141_10_25, k141_20_15, k141_20_17, k141_111_11, k141_71_39, k141_109_27, k141_10_26, k141_43_5, k141_95_47, k141_18_13, k141_18_14, k141_96_36, k141_18_12, k141_20_5, k141_88_15, k141_101_33, k141_21_27, k141_20_31, k141_96_59, k141_39_1, k141_3_33, k141_96_58, k141_95_46, k141_9_11, k141_23_41, k141_88_14, k141_88_16, k141_88_17, k141_88_26, k141_38_13, k141_66_17, k141_23_19, k141_35_9, k141_65_14, k141_107_7, k141_107_9, k141_101_9, k141_85_18, k141_38_29, k141_38_30, k141_71_2, k141_107_8, k141_109_58, k141_10_4, k141_66_42, k141_101_24, k141_54_13, k141_60_2, k141_66_24, k141_54_31, k141_23_9, k141_9_10, k141_7_37, k141_110_24, k141_29_2, k141_66_71, k141_96_47, k141_74_18, k141_45_10

Subsystem: Transport, Inner Membrane